AGORA2 Staphylococcus aureus M0964: ROS detoxification
Organism: Staphylococcus aureus M0964
3 reactions and 8 genes.

1. Superoxide Dismutase, EC 1.15.1.1
   2 H+ + 2 superoxide → Hydrogen peroxide + O2  (cytosol)
   Genes: (WUM_RS04445 or WUM_RS11575) or (WUM_RS11575 or WUM_RS04445)

2. hydrogen peroxide reductase (thioredoxin), EC 1.11.1.7
   Hydrogen peroxide + Reduced thioredoxin → 2 H2O + Oxidized thioredoxin  (cytosol)
   Genes: WUM_RS16475 or WUM_RS07755 or WUM_RS09265 or WUM_RS07725 or WUM_RS13600

3. Hydrogen-Peroxide:Hydrogen-Peroxide Oxidoreductase Ec:1.11.1.6
   2 Hydrogen peroxide → 2 H2O + O2  (cytosol)
   Genes: WUM_RS10215